One subsystem of Streptococcus_criceti_MAG_01_testmultiplegenomes (TheMEMOLab/SalmonMicrobialGenomeAtlas_SMGA), a genome-scale metabolic model of Streptococcus criceti: 18 reactions and 2 genes.

- L-alanyl-L-aspartate + H2O ⇌ L-alanine + L-aspartate in the cytosol. Hydrolysis of L-alanyl-L-aspartate, encoded by Streptococcus_criceti_MAG_01__testmultiplegenomes.RAST.CDS.1963 or Streptococcus_criceti_MAG_01__testmultiplegenomes.RAST.CDS.1701.
- L-alanyl-L-glutamine + H2O ⇌ L-alanine + L-glutamine in the cytosol. Hydrolysis of L-alanyl-L-glutamine, encoded by Streptococcus_criceti_MAG_01__testmultiplegenomes.RAST.CDS.1963 or Streptococcus_criceti_MAG_01__testmultiplegenomes.RAST.CDS.1701.
- L-alanyl-L-glutamate + H2O ⇌ L-alanine + L-glutamate in the cytosol. Hydrolysis of L-alanyl-L-glutamate, encoded by Streptococcus_criceti_MAG_01__testmultiplegenomes.RAST.CDS.1963 or Streptococcus_criceti_MAG_01__testmultiplegenomes.RAST.CDS.1701.
- L-alanylglycine + H2O ⇌ L-alanine + Glycine in the cytosol. Hydrolysis of L-alanylglycine, encoded by Streptococcus_criceti_MAG_01__testmultiplegenomes.RAST.CDS.1963 or Streptococcus_criceti_MAG_01__testmultiplegenomes.RAST.CDS.1701.
- L-alanyl-L-histidine + H2O ⇌ L-alanine + L-histidine in the cytosol. Hydrolysis of L-alanyl-L-histidine, encoded by Streptococcus_criceti_MAG_01__testmultiplegenomes.RAST.CDS.1963 or Streptococcus_criceti_MAG_01__testmultiplegenomes.RAST.CDS.1701.
- L-alanyl-L-leucine + H2O ⇌ L-alanine + L-leucine in the cytosol. Hydrolysis of L-alanyl-L-leucine, encoded by Streptococcus_criceti_MAG_01__testmultiplegenomes.RAST.CDS.1963 or Streptococcus_criceti_MAG_01__testmultiplegenomes.RAST.CDS.1701.
- L-alanyl-L-threonine + H2O ⇌ L-alanine + L-threonine in the cytosol. Hydrolysis of L-alanyl-L-threonine, encoded by Streptococcus_criceti_MAG_01__testmultiplegenomes.RAST.CDS.1963 or Streptococcus_criceti_MAG_01__testmultiplegenomes.RAST.CDS.1701.
- H2O + L-methionyl-L-alanine ⇌ L-alanine + L-methionine in the cytosol. Hydrolysis of L-methionyl-L-alanine, encoded by Streptococcus_criceti_MAG_01__testmultiplegenomes.RAST.CDS.1963 or Streptococcus_criceti_MAG_01__testmultiplegenomes.RAST.CDS.1701.
- Glycyl-L-methionine + H2O ⇌ Glycine + L-methionine in the cytosol. Hydrolysis of Glycyl-L-methionine, encoded by Streptococcus_criceti_MAG_01__testmultiplegenomes.RAST.CDS.1963 or Streptococcus_criceti_MAG_01__testmultiplegenomes.RAST.CDS.1701.
- Glycyl-L-asparagine + H2O ⇌ L-asparagine + Glycine in the cytosol. Hydrolysis of Glycyl-L-asparagine, encoded by Streptococcus_criceti_MAG_01__testmultiplegenomes.RAST.CDS.1963 or Streptococcus_criceti_MAG_01__testmultiplegenomes.RAST.CDS.1701.
- Glycyl-L-aspartate + H2O ⇌ L-aspartate + Glycine in the cytosol. Hydrolysis of Glycyl-L-aspartate, encoded by Streptococcus_criceti_MAG_01__testmultiplegenomes.RAST.CDS.1963 or Streptococcus_criceti_MAG_01__testmultiplegenomes.RAST.CDS.1701.
- Glycyl-L-glutamine + H2O ⇌ L-glutamine + Glycine in the cytosol. Hydrolysis of Glycyl-L-glutamine, encoded by Streptococcus_criceti_MAG_01__testmultiplegenomes.RAST.CDS.1963 or Streptococcus_criceti_MAG_01__testmultiplegenomes.RAST.CDS.1701.
- Glycyl-L-glutamate + H2O ⇌ L-glutamate + Glycine in the cytosol. Hydrolysis of Glycyl-L-glutamate, encoded by Streptococcus_criceti_MAG_01__testmultiplegenomes.RAST.CDS.1963 or Streptococcus_criceti_MAG_01__testmultiplegenomes.RAST.CDS.1701.
- Glycylleucine + H2O ⇌ Glycine + L-leucine in the cytosol. Hydrolysis of Glycylleucine (EC 3.4.11.2), encoded by Streptococcus_criceti_MAG_01__testmultiplegenomes.RAST.CDS.1963 or Streptococcus_criceti_MAG_01__testmultiplegenomes.RAST.CDS.1701.
- Glycylphenylalanine + H2O ⇌ Glycine + L-phenylalanine in the cytosol. Hydrolysis of Glycylphenylalanine (EC 3.4.11.2, 3.4.13), encoded by Streptococcus_criceti_MAG_01__testmultiplegenomes.RAST.CDS.1963 or Streptococcus_criceti_MAG_01__testmultiplegenomes.RAST.CDS.1701.
- Glycylproline + H2O ⇌ Glycine + L-proline in the cytosol. Hydrolysis of Prolylglycine (EC 3.4.13.18), encoded by Streptococcus_criceti_MAG_01__testmultiplegenomes.RAST.CDS.1963 or Streptococcus_criceti_MAG_01__testmultiplegenomes.RAST.CDS.1701.
- Glycyl-L-tyrosine + H2O ⇌ Glycine + L-tyrosine in the cytosol. Hydrolysis of Glycyl-L-tyrosine, encoded by Streptococcus_criceti_MAG_01__testmultiplegenomes.RAST.CDS.1963 or Streptococcus_criceti_MAG_01__testmultiplegenomes.RAST.CDS.1701.
- Gly-Cys + H2O → L-cysteine + Glycine in the cytosol. Gly-Cys aminopeptidase, encoded by Streptococcus_criceti_MAG_01__testmultiplegenomes.RAST.CDS.1963 or Streptococcus_criceti_MAG_01__testmultiplegenomes.RAST.CDS.1701.

Subsystem: Peptide metabolism